A KEGG organism pathway
Organism: Bacillus sp. FCW2 (Prokaryotes > Bacteria > Bacilli > Bacillus)
The steps and any description are KEGG's general ones. This genome's genes are matched to them by orthology.
Only part of this genome's gene assignments is listed here.

Genes:
* icd (K3G25_04300): isocitrate dehydrogenase [K00031; EC 1.1.1.42]
* K3G25_17115: hydroxymethylglutaryl-CoA lyase [K01640; EC 4.1.3.4]
* K3G25_04575: AMP-binding protein [K01897; EC 6.2.1.3]
* K3G25_11390: catalase [K03781; EC 1.11.1.6]

This pathway is Peroxisome - Bacillus sp. FCW2.
KEGG pathway bafc04146
Class: Cellular Processes > Transport and catabolism

Peroxisomes are essential organelles that play a key role in redox signalling and lipid homeostasis. They contribute to many crucial metabolic processes such as fatty acid oxidation, biosynthesis of ether lipids and free radical detoxification. The biogenesis of peroxisomes starts with the early peroxins PEX3, PEX16 and PEX19 and proceeds via several steps. The import of membrane proteins into peroxisomes needs PEX19 for recognition, targeting and insertion via docking at PEX3. Matrix proteins in the cytosol are recognized by peroxisomal targeting signals (PTS) and transported to the docking complex at the peroxisomal membrane. Peroxisomes' deficiencies lead to severe and often fatal inherited peroxisomal disorders (PD). PDs are usually classified in two groups. The first group is disorders of peroxisome biogenesis which include Zellweger syndrome, and the second group is single peroxisomal enzyme deficiencies.
